A KEGG organism pathway
Organism: Lentisphaerota bacterium zth2 (Prokaryotes > Bacteria > Lentisphaerota > unclassified Lentisphaerota)
Genes are placed on KEGG's reference pathway by orthology. The organism may not use every step.
Only part of this genome's gene assignments is listed here. (part 3 of 3)

## Further reactions
Chorismate <=> Prephenate (R01715, EC 5.4.99.5). Catalysed by chorismate mutase / prephenate dehydratase: pheA (JYG24_05830).
Prephenate <=> Phenylpyruvate. Prephenate <=> Phenylpyruvate + H2O + CO2 (R01373, EC 4.2.1.51). Catalysed by chorismate mutase / prephenate dehydratase: pheA.
Phenylpyruvate <=> L-Phenylalanine. L-Phenylalanine + 2-Oxoglutarate <=> Phenylpyruvate + L-Glutamate (R00694, EC 2.6.1.9). Catalysed by histidinol-phosphate aminotransferase: JYG24_11595.
L-Arogenate <=> L-Phenylalanine. L-Arogenate <=> L-Phenylalanine + H2O + CO2 (R00691, EC 4.2.1.51). Catalysed by chorismate mutase / prephenate dehydratase: pheA.
UDP-glucuronate <=> UDP-D-xylose. UDP-glucuronate <=> UDP-D-xylose + CO2 (R01384, EC 4.1.1.35). Catalysed by UDP-glucuronate decarboxylase: JYG24_01040.
N-Acetyl-D-glucosamine <=> N-Acetyl-D-glucosamine 6-phosphate. ATP + N-Acetyl-D-glucosamine <=> ADP + N-Acetyl-D-glucosamine 6-phosphate (R01201, EC 2.7.1.59). Catalysed by N-acetylmuramate/N-acetylglucosamine kinase: JYG24_01250.
Starch <=> D-Glucose 1-phosphate. Starch + Orthophosphate <=> Amylose + D-Glucose 1-phosphate (R02111, EC 2.4.1.1). Catalysed by glycogen phosphorylase: glgP (JYG24_03630).
Ubiquinone + NADH + H+ => Ubiquinol + NAD+. Ubiquinone + NADH + H+ + 4 H+ <=> Ubiquinol + NAD+ + 4 H+ (R11945, EC 7.1.1.2). Catalysed by NADH-quinone oxidoreductase subunit F: JYG24_03370; NADH-quinone oxidoreductase subunit G: JYG24_03790.
2-Oxoadipate <=> Glutaryl-CoA. 2-Oxoadipate + CoA + NAD+ <=> Glutaryl-CoA + CO2 + NADH + H+ (R01933, EC 1.2.1.-). Catalysed by dihydrolipoyl dehydrogenase: lpdA.
Malonyl-[acyl-carrier protein] + Hexadecanoyl-[acp] <=> 3-Oxostearoyl-[acp]. Hexadecanoyl-[acp] + Malonyl-[acyl-carrier protein] <=> 3-Oxostearoyl-[acp] + Acyl-carrier protein + CO2 (R07762, EC 2.3.1.179). Catalysed by 3-oxoacyl-[acyl-carrier-protein] synthase II: fabF.
Pantetheine 4'-phosphate <=> Dephospho-CoA. Dephospho-CoA + H2O <=> Pantetheine 4'-phosphate + AMP (R03036, EC 3.6.1.9). Catalysed by nucleoside triphosphate diphosphatase: mazG (JYG24_04240).
Propanoyl-CoA <=> Propanoyl phosphate. Propanoyl-CoA + Orthophosphate <=> Propanoyl phosphate + CoA (R00921, EC 2.3.1.8). Catalysed by phosphate acetyltransferase: pta.
Propanoyl-CoA <=> (S)-Methylmalonyl-CoA. (S)-Methylmalonyl-CoA <=> Propanoyl-CoA + CO2 (R00923, EC 4.1.1.-). Catalysed by methylmalonyl-CoA decarboxylase: scpB (JYG24_03455).
L-Glutamate <=> L-Glutamine. L-Glutamine + H2O <=> L-Glutamate + Ammonia (R00256, EC 3.5.1.2, 6.3.5.5). Catalysed by carbamoyl-phosphate synthase large subunit: carB; carbamoyl-phosphate synthase small subunit: carA; phosphoribosylformylglycinamidine synthase subunit PurQ / glutaminase: purQ.
L-Threonine <=> L-2-Amino-3-oxobutanoic acid. L-Threonine + NAD+ <=> L-2-Amino-3-oxobutanoic acid + NADH + H+ (R01465, EC 1.1.1.103). Catalysed by threonine 3-dehydrogenase: tdh (JYG24_12645).
Ammonia <=> Hydroxylamine. Ammonia + NAD+ + H2O <=> Hydroxylamine + NADH + H+ (R00143, EC 1.7.99.1). Catalysed by hydroxylamine reductase: hcp (JYG24_07155).
Acetate <=> Acetyl adenylate. ATP + Acetate <=> Diphosphate + Acetyl adenylate (R00316, EC 6.2.1.1). Catalysed by acetyl-CoA synthetase: acs.
Acetyl adenylate <=> Acetyl-CoA. Acetyl adenylate + CoA <=> AMP + Acetyl-CoA (R00236, EC 6.2.1.1). Catalysed by acetyl-CoA synthetase: acs.
Acetaldehyde <=> Acetate. Acetaldehyde + NAD+ + H2O <=> Acetate + NADH + H+ (R00710, EC 1.2.1.3). Catalysed by aldehyde dehydrogenase (NAD+): JYG24_09740.
(S)-Lactate <=> (R)-Lactate (R01450, EC 5.1.2.1). Catalysed by lactate racemase: larA (JYG24_04520).
Acetyl phosphate <=> Acetate. Acetyl phosphate + H2O <=> Acetate + Orthophosphate (R00317, EC 3.6.1.7). Catalysed by acylphosphatase: JYG24_05305.
Pyruvate <=> Acetyl-CoA. Acetyl-CoA + Formate <=> CoA + Pyruvate (R00212, EC 2.3.1.54). Catalysed by formate C-acetyltransferase: pflB (JYG24_01625).
Pyruvate <=> L-Cysteine. L-Cysteine + H2O <=> Hydrogen sulfide + Pyruvate + Ammonia (R00782, EC 4.4.1.13). Catalysed by cysteine-S-conjugate beta-lyase: JYG24_07350.
L-Cystine <=> Thiocysteine. L-Cystine + H2O <=> Pyruvate + Ammonia + Thiocysteine (R02408, EC 4.4.1.13). Catalysed by cysteine-S-conjugate beta-lyase: JYG24_07350.
Pyruvate <=> (R)-Lactate. (R)-Lactate + 2 NAD+ + 2 Reduced ferredoxin <=> Pyruvate + 2 NADH + 2 Oxidized ferredoxin (R13049, EC 1.1.1.436). Catalysed by lactate dehydrogenase (NAD+,ferredoxin) subunit LctD: JYG24_04505; lactate dehydrogenase (NAD+,ferredoxin) subunit LctB: JYG24_04515.
Pyruvate <=> (S)-Lactate. (S)-Lactate + 2 NAD+ + 2 Reduced ferredoxin <=> Pyruvate + 2 NADH + 2 Oxidized ferredoxin (R13050, EC 1.1.1.436). Catalysed by lactate dehydrogenase (NAD+,ferredoxin) subunit LctD: JYG24_04505; lactate dehydrogenase (NAD+,ferredoxin) subunit LctB: JYG24_04515.
Methylglyoxal <=> Hydroxyacetone. Methylglyoxal + NADPH + H+ <=> Hydroxyacetone + NADP+ (R02528, EC 1.1.1.-). Catalysed by NADP-dependent alcohol dehydrogenase: JYG24_05345.
Phosphoenolpyruvate <=> Pyruvate. Nucleoside triphosphate + Pyruvate <=> NDP + Phosphoenolpyruvate (R02320, EC 2.7.1.40). Catalysed by pyruvate kinase: pyk.
Oxaloacetate <=> L-Aspartate. L-Aspartate + H2O + Oxygen <=> Oxaloacetate + Ammonia + Hydrogen peroxide (R00357, EC 1.4.3.16). Catalysed by L-aspartate oxidase: nadB.
2-Oxoglutarate <=> Succinyl-CoA. 2-Oxoglutarate + CoA + NAD+ <=> Succinyl-CoA + CO2 + NADH + H+ (R08549, EC 1.2.1.105). Catalysed by dihydrolipoyl dehydrogenase: lpdA.
D-Glutamate <=> D-Glutamine. D-Glutamine + H2O <=> D-Glutamate + Ammonia (R01579, EC 3.5.1.2). Catalysed by phosphoribosylformylglycinamidine synthase subunit PurQ / glutaminase: purQ.
(S)-Methylmalonate semialdehyde <=> Methylmalonate. (S)-Methylmalonate semialdehyde + NAD+ + H2O <=> Methylmalonate + NADH + H+ (R03869, EC 1.2.1.3). Catalysed by aldehyde dehydrogenase (NAD+): JYG24_09740.
GTP <=> GMP. GTP + H2O <=> GMP + Diphosphate (R00426, EC 3.6.1.9). Catalysed by nucleoside triphosphate diphosphatase: mazG.
GDP <=> GTP. GTP + Pyruvate <=> GDP + Phosphoenolpyruvate (R00430, EC 2.7.1.40). Catalysed by pyruvate kinase: pyk.
Guanine <=> GMP. GMP + Diphosphate <=> Guanine + 5-Phospho-alpha-D-ribose 1-diphosphate (R01229, EC 2.4.2.8). Catalysed by hypoxanthine phosphoribosyltransferase: hpt (JYG24_11140).
Xanthine <=> Xanthosine 5'-phosphate. Xanthosine 5'-phosphate + Diphosphate <=> Xanthine + 5-Phospho-alpha-D-ribose 1-diphosphate (R02142, EC 2.4.2.8). Catalysed by hypoxanthine phosphoribosyltransferase: hpt.
Xanthosine 5'-phosphate <=> Xanthosine. Xanthosine 5'-phosphate + H2O <=> Xanthosine + Orthophosphate (R02719, EC 3.1.3.5). Catalysed by 5'-nucleotidase: JYG24_13565.
dGTP <=> dGMP. dGTP + H2O <=> dGMP + Diphosphate (R01855, EC 3.6.1.-). Catalysed by XTP/dITP diphosphohydrolase: rdgB (JYG24_12965).
dGTP <=> Deoxyguanosine. dGTP + H2O <=> Deoxyguanosine + Triphosphate (R01856, EC 3.1.5.1). Catalysed by dGTPase: dgt (JYG24_09940).
Deoxyguanosine <=> dGMP. dGMP + H2O <=> Deoxyguanosine + Orthophosphate (R01968, EC 3.1.3.5). Catalysed by 5'-nucleotidase: JYG24_13565.
Tetrahydrofolate <=> 10-Formyltetrahydrofolate. 10-Formyltetrahydrofolate + H2O <=> Formate + Tetrahydrofolate (R00944, EC 3.5.1.10). Catalysed by formyltetrahydrofolate deformylase: purU (JYG24_01115).
Tetrahydrofolate <=> 5,10-Methenyltetrahydrofolate. 5'-Phosphoribosylglycinamide + 5,10-Methenyltetrahydrofolate + H2O <=> 5'-Phosphoribosyl-N-formylglycinamide + Tetrahydrofolate (R04326, EC 2.1.2.2). Catalysed by phosphoribosylglycinamide/phosphoribosylaminoimidazolecarboxamide formyltransferase: JYG24_02235.
ATP <=> AMP. ATP + H2O <=> AMP + Diphosphate (R00087, EC 3.6.1.9). Catalysed by nucleoside triphosphate diphosphatase: mazG.
3',5'-Cyclic AMP <=> AMP. 3',5'-Cyclic AMP + H2O <=> AMP (R00191, EC 3.1.4.53). Catalysed by 3',5'-cyclic-AMP phosphodiesterase: JYG24_08620.
dATP <=> dADP. dATP + Pyruvate <=> dADP + Phosphoenolpyruvate (R01138, EC 2.7.1.40). Catalysed by pyruvate kinase: pyk.
dAMP <=> Deoxyadenosine. dAMP + H2O <=> Deoxyadenosine + Orthophosphate (R02088, EC 3.1.3.5). Catalysed by 5'-nucleotidase: JYG24_13565.
Cob(I)yrinate a,c diamide <=> Adenosyl cobyrinate a,c diamide. Cob(I)yrinate a,c diamide + ATP <=> Adenosyl cobyrinate a,c diamide + Triphosphate (R05220, EC 2.5.1.17). Catalysed by cob(I)alamin adenosyltransferase: cobO.
IMP <=> Hypoxanthine. IMP + Diphosphate <=> Hypoxanthine + 5-Phospho-alpha-D-ribose 1-diphosphate (R01132, EC 2.4.2.8). Catalysed by hypoxanthine phosphoribosyltransferase: hpt.
Dimethylallyl diphosphate <=> tRNA containing 6-isopentenyladenosine. Dimethylallyl diphosphate + tRNA adenine <=> Diphosphate + tRNA containing 6-isopentenyladenosine (R01122, EC 2.5.1.75). Catalysed by tRNA dimethylallyltransferase: miaA (JYG24_09550), miaA (JYG24_12395).
2-Oxobutanoate <=> Propanoyl-CoA. 2-Oxobutanoate + CoA <=> Propanoyl-CoA + Formate (R06987, EC 2.3.1.54). Catalysed by formate C-acetyltransferase: pflB.
(S)-3-Methyl-2-oxopentanoic acid <=> (S)-2-Methylbutanoyl-CoA. (S)-3-Methyl-2-oxopentanoic acid + CoA + 2 Oxidized ferredoxin <=> (S)-2-Methylbutanoyl-CoA + CO2 + 2 Reduced ferredoxin + H+ (R08567, EC 1.2.7.7). Catalysed by 2-oxoisovalerate ferredoxin oxidoreductase alpha subunit: vorB (JYG24_09680); 2-oxoisovalerate ferredoxin oxidoreductase delta subunit: JYG24_09685.
alpha-D-Glucose <=> D-Fructose (R00878, EC 5.3.1.5). Catalysed by xylose isomerase: xylA (JYG24_12490).
D-Fructose 1-phosphate <=> Glycerone phosphate. D-Fructose 1-phosphate <=> Glycerone phosphate + D-Glyceraldehyde (R02568, EC 4.1.2.13). Catalysed by fructose-bisphosphate aldolase, class II: fbaA.
alpha-D-Glucose <=> beta-D-Glucose (R01602, EC 5.1.3.3). Catalysed by aldose 1-epimerase: JYG24_04135.
CTP <=> CMP. CTP + H2O <=> CMP + Diphosphate (R00515, EC 3.6.1.9, 3.6.1.-). Catalysed by nucleoside triphosphate diphosphatase: mazG; nucleoside triphosphate pyrophosphatase: maf (JYG24_01025).
CMP <=> Cytidine. CMP + H2O <=> Cytidine + Orthophosphate (R00511, EC 3.1.3.5). Catalysed by 5'-nucleotidase: JYG24_13565.
Cytidine <=> Uridine. Cytidine + H2O <=> Uridine + Ammonia (R01878, EC 3.5.4.5). Catalysed by cytidine deaminase: JYG24_05965.
dUMP <=> dCMP. dCMP + H2O <=> dUMP + Ammonia (R01663, EC 3.5.4.12). Catalysed by dCMP deaminase: JYG24_01745.
L-Lysine <=> (3S)-3,6-Diaminohexanoate (R00461, EC 5.4.3.2). Catalysed by lysine 2,3-aminomutase: JYG24_09815.
D-Serine <=> Pyruvate. D-Serine <=> Pyruvate + Ammonia (R00221, EC 4.3.1.18). Catalysed by D-serine dehydratase: JYG24_08440.
Chitin <=> N-Acetyl-D-glucosamine. Chitin + H2O <=> N-Acetyl-D-glucosamine + Chitin (R01206, EC 3.2.1.14). Catalysed by chitinase: JYG24_08045.
Chitin <=> Chitobiose. Chitin + H2O <=> Chitobiose + Chitin (R02334, EC 3.2.1.14). Catalysed by chitinase: JYG24_08045.
Hydroxyproline <=> L-1-Pyrroline-3-hydroxy-5-carboxylate. Hydroxyproline + NAD+ <=> L-1-Pyrroline-3-hydroxy-5-carboxylate + NADH + H+ (R03291, EC 1.5.1.2). Catalysed by pyrroline-5-carboxylate reductase: proC.
Hydroxyproline <=> L-1-Pyrroline-3-hydroxy-5-carboxylate. Hydroxyproline + NADP+ <=> L-1-Pyrroline-3-hydroxy-5-carboxylate + NADPH + H+ (R03293, EC 1.5.1.2). Catalysed by pyrroline-5-carboxylate reductase: proC.
UMP <=> UTP. UTP + H2O <=> UMP + Diphosphate (R00662, EC 3.6.1.9, 3.6.1.-). Catalysed by nucleoside triphosphate diphosphatase: mazG; nucleoside triphosphate pyrophosphatase: maf.
UMP <=> Uridine. UMP + H2O <=> Uridine + Orthophosphate (R00963, EC 3.1.3.5). Catalysed by 5'-nucleotidase: JYG24_13565.
UMP <=> Uracil. UMP + Diphosphate <=> Uracil + 5-Phospho-alpha-D-ribose 1-diphosphate (R00966, EC 2.4.2.9). Catalysed by uracil phosphoribosyltransferase: upp (JYG24_07130); pyrimidine operon attenuation protein / uracil phosphoribosyltransferase: pyrR (JYG24_12985).
Riboflavin <=> FMN. CTP + Riboflavin <=> CDP + FMN (R08574, EC 2.7.1.161). Catalysed by riboflavin kinase, archaea type: JYG24_09085.
myo-Inositol <=> 2,4,6/3,5-Pentahydroxycyclohexanone. myo-Inositol + NAD+ <=> 2,4,6/3,5-Pentahydroxycyclohexanone + NADH + H+ (R01183, EC 1.1.1.18). Catalysed by myo-inositol 2-dehydrogenase / D-chiro-inositol 1-dehydrogenase: iolG (JYG24_02915), iolG (JYG24_02940).
2,4,6/3,5-Pentahydroxycyclohexanone <=> 3D-3,5/4-Trihydroxycyclohexane-1,2-dione. 2,4,6/3,5-Pentahydroxycyclohexanone <=> 3D-3,5/4-Trihydroxycyclohexane-1,2-dione + H2O (R02782, EC 4.2.1.44). Catalysed by inosose dehydratase: iolE (JYG24_02935).
UDP-N-acetylmuramoyl-L-alanyl-gamma-D-glutamyl-meso-2,6-diaminopimelate <=> UDP-N-acetylmuramoyl-L-alanyl-D-glutamyl-6-carboxy-L-lysyl-D-alanyl-D-alanine. ATP + UDP-N-acetylmuramoyl-L-alanyl-gamma-D-glutamyl-meso-2,6-diaminopimelate + D-Alanyl-D-alanine <=> ADP + Orthophosphate + UDP-N-acetylmuramoyl-L-alanyl-D-glutamyl-6-carboxy-L-lysyl-D-alanyl-D-alanine (R04617, EC 6.3.2.10). Catalysed by UDP-N-acetylmuramoyl-tripeptide--D-alanyl-D-alanine ligase: murF (JYG24_01035).
UDP-N-acetylmuramoyl-L-alanyl-D-glutamyl-6-carboxy-L-lysyl-D-alanyl-D-alanine <=> Undecaprenyl-diphospho-N-acetylmuramoyl-L-alanyl-D-glutamyl-meso-2,6-diaminopimeloyl-D-alanyl-D-alanine. UDP-N-acetylmuramoyl-L-alanyl-D-glutamyl-6-carboxy-L-lysyl-D-alanyl-D-alanine + di-trans,poly-cis-Undecaprenyl phosphate <=> UMP + Undecaprenyl-diphospho-N-acetylmuramoyl-L-alanyl-D-glutamyl-meso-2,6-diaminopimeloyl-D-alanyl-D-alanine (R05630, EC 2.7.8.13). Catalysed by phospho-N-acetylmuramoyl-pentapeptide-transferase: mraY (JYG24_03440).
Undecaprenyl-diphospho-N-acetylmuramoyl-L-alanyl-D-glutamyl-meso-2,6-diaminopimeloyl-D-alanyl-D-alanine <=> Undecaprenyl-diphospho-N-acetylmuramoyl-(N-acetylglucosamine)-L-alanyl-D-glutamyl-meso-2,6-diaminopimeloyl-D-alanyl-D-alanine. Undecaprenyl-diphospho-N-acetylmuramoyl-L-alanyl-D-glutamyl-meso-2,6-diaminopimeloyl-D-alanyl-D-alanine + UDP-N-acetyl-alpha-D-glucosamine <=> Undecaprenyl-diphospho-N-acetylmuramoyl-(N-acetylglucosamine)-L-alanyl-D-glutamyl-meso-2,6-diaminopimeloyl-D-alanyl-D-alanine + UDP (R05032, EC 2.4.1.227). Catalysed by UDP-N-acetylglucosamine--N-acetylmuramyl-(pentapeptide) pyrophosphoryl-undecaprenol N-acetylglucosamine transferase: murG (JYG24_06150).
UDP-glucose <=> D-Glucose 1-phosphate. UDP-glucose + H2O <=> UMP + D-Glucose 1-phosphate (R00287, EC 3.6.1.9). Catalysed by nucleoside triphosphate diphosphatase: mazG.
Sucrose <=> D-Glucose + D-Fructose. Sucrose + H2O <=> D-Fructose + D-Glucose (R00801, EC 3.2.1.26). Catalysed by beta-fructofuranosidase: JYG24_03565.
D-Glucuronolactone <=> D-Glucarate. D-Glucuronolactone + NAD+ + 2 H2O <=> D-Glucarate + NADH + H+ (R02957, EC 1.2.1.3). Catalysed by aldehyde dehydrogenase (NAD+): JYG24_09740.
Indole-3-acetaldehyde <=> Indole-3-acetate. Indole-3-acetaldehyde + NAD+ + H2O <=> Indole-3-acetate + NADH + H+ (R02678, EC 1.2.1.3). Catalysed by aldehyde dehydrogenase (NAD+): JYG24_09740.
Nicotinate D-ribonucleotide <=> Deamino-NAD+. Deamino-NAD+ + H2O <=> AMP + Nicotinate D-ribonucleotide (R03004, EC 3.6.1.22, 3.6.1.9). Catalysed by NAD+ diphosphatase: nudC (JYG24_05160); nucleoside triphosphate diphosphatase: mazG.
Nicotinate D-ribonucleotide <=> Nicotinate D-ribonucleoside. Nicotinate D-ribonucleotide + H2O <=> Nicotinate D-ribonucleoside + Orthophosphate (R03346, EC 3.1.3.5). Catalysed by 5'-nucleotidase: JYG24_13565.
dGDP <=> dGTP. dGTP + Pyruvate <=> dGDP + Phosphoenolpyruvate (R01858, EC 2.7.1.40). Catalysed by pyruvate kinase: pyk.
dGDP <=> dGMP. ATP + dGMP <=> ADP + dGDP (R02090, EC 2.7.4.8). Catalysed by guanylate kinase: gmk.
4-Methyl-2-oxopentanoate <=> 3-Methylbutanoyl-CoA. 4-Methyl-2-oxopentanoate + CoA + 2 Oxidized ferredoxin <=> 3-Methylbutanoyl-CoA + CO2 + 2 Reduced ferredoxin + H+ (R08566, EC 1.2.7.7). Catalysed by 2-oxoisovalerate ferredoxin oxidoreductase alpha subunit: vorB; 2-oxoisovalerate ferredoxin oxidoreductase delta subunit: JYG24_09685.
L-Alanine <=> Pyruvate. L-Alanine + NAD+ + H2O <=> Pyruvate + Ammonia + NADH + H+ (R00396, EC 1.4.1.1). Catalysed by alanine dehydrogenase: ald (JYG24_12290).
L-Alanine <=> D-Alanine (R00401, EC 5.1.1.1). Catalysed by alanine racemase: alr (JYG24_09730).
dTTP <=> dTMP. dTTP + H2O <=> dTMP + Diphosphate (R11323, EC 3.6.1.9, 3.6.1.-). Catalysed by nucleoside triphosphate diphosphatase: mazG; nucleoside triphosphate pyrophosphatase: maf.
Thymidine <=> dTMP. dTMP + H2O <=> Thymidine + Orthophosphate (R01569, EC 3.1.3.5). Catalysed by 5'-nucleotidase: JYG24_13565.
7,8-Diaminononanoate <=> 8-Amino-7-(carboxyamino)nonanoate. 7,8-Diaminononanoate + CO2 <=> 8-Amino-7-(carboxyamino)nonanoate (R12933, EC 6.3.3.3). Catalysed by dethiobiotin synthetase: bioD.
Starch <=> Dextrin. Starch <=> Dextrin + Maltose (R02112, EC 3.2.1.1). Catalysed by alpha-amylase: JYG24_09980.
Maltodextrin <=> Maltose. Maltodextrin + H2O <=> Maltose (R11262, EC 3.2.1.1). Catalysed by alpha-amylase: JYG24_09980.
Propanoate <=> Propanoyl-CoA. ATP + Propanoate + CoA <=> AMP + Diphosphate + Propanoyl-CoA (R00925, EC 6.2.1.1). Catalysed by acetyl-CoA synthetase: acs.
D-Tagatose 6-phosphate <=> D-Tagatose 1,6-bisphosphate. D-Tagatose 6-phosphate + ATP <=> D-Tagatose 1,6-bisphosphate + ADP (R03236, EC 2.7.1.11). Catalysed by 6-phosphofructokinase 1: JYG24_07165.
D-Tagatose 6-phosphate <=> D-Tagatose 1,6-bisphosphate. CTP + D-Tagatose 6-phosphate <=> CDP + D-Tagatose 1,6-bisphosphate (R03237, EC 2.7.1.11). Catalysed by 6-phosphofructokinase 1: JYG24_07165.
D-Tagatose 6-phosphate <=> D-Tagatose 1,6-bisphosphate. UTP + D-Tagatose 6-phosphate <=> UDP + D-Tagatose 1,6-bisphosphate (R03238, EC 2.7.1.11). Catalysed by 6-phosphofructokinase 1: JYG24_07165.
D-Tagatose 6-phosphate <=> D-Tagatose 1,6-bisphosphate. ITP + D-Tagatose 6-phosphate <=> IDP + D-Tagatose 1,6-bisphosphate (R03239, EC 2.7.1.11). Catalysed by 6-phosphofructokinase 1: JYG24_07165.
4-Aminobutyraldehyde <=> 4-Aminobutanoate. 4-Aminobutyraldehyde + NADP+ + H2O <=> 4-Aminobutanoate + NADPH + H+ (R01986, EC 1.2.1.3). Catalysed by aldehyde dehydrogenase (NAD+): JYG24_09740.
4-Aminobutyraldehyde <=> 4-Aminobutanoate. 4-Aminobutyraldehyde + NAD+ + H2O <=> 4-Aminobutanoate + NADH + H+ (R02549, EC 1.2.1.3). Catalysed by aldehyde dehydrogenase (NAD+): JYG24_09740.
3,4-Dihydroxymandelaldehyde <=> 3,4-Dihydroxyphenylethyleneglycol. 3,4-Dihydroxyphenylethyleneglycol + NAD+ <=> 3,4-Dihydroxymandelaldehyde + NADH + H+ (R04880, EC 1.1.1.1). Catalysed by acetaldehyde dehydrogenase / alcohol dehydrogenase: adhE.
Raffinose <=> Melibiose. Raffinose + H2O <=> Melibiose + D-Fructose (R02410, EC 3.2.1.26). Catalysed by beta-fructofuranosidase: JYG24_03565.
Stachyose <=> D-Gal alpha 1->6D-Gal alpha 1->6D-Glucose. Stachyose + H2O <=> D-Gal alpha 1->6D-Gal alpha 1->6D-Glucose + D-Fructose (R03635, EC 3.2.1.26). Catalysed by beta-fructofuranosidase: JYG24_03565.
sn-Glycerol 3-phosphate <=> Glycerone phosphate. sn-Glycerol 3-phosphate + NAD+ <=> Glycerone phosphate + NADH + H+ (R00842, EC 1.1.1.94). Catalysed by glycerol-3-phosphate dehydrogenase (NAD(P)+): JYG24_11035.
sn-Glycerol 3-phosphate <=> Glycerone phosphate. sn-Glycerol 3-phosphate + NADP+ <=> Glycerone phosphate + NADPH + H+ (R00844, EC 1.1.1.94). Catalysed by glycerol-3-phosphate dehydrogenase (NAD(P)+): JYG24_11035.
sn-Glycerol 3-phosphate <=> Glycerol. ATP + Glycerol <=> ADP + sn-Glycerol 3-phosphate (R00847, EC 2.7.1.30). Catalysed by glycerol kinase: glpK (JYG24_02065).
sn-Glycerol 3-phosphate <=> 1-Acyl-sn-glycerol 3-phosphate. Acyl phosphate + sn-Glycerol 3-phosphate <=> 1-Acyl-sn-glycerol 3-phosphate + Orthophosphate (R12241, EC 2.3.1.275). Catalysed by acyl phosphate:glycerol-3-phosphate acyltransferase: plsY (JYG24_11030).
N-Acetyl-D-glucosamine 6-phosphate <=> D-Glucosamine 6-phosphate. N-Acetyl-D-glucosamine 6-phosphate + H2O <=> D-Glucosamine 6-phosphate + Acetate (R02059, EC 3.5.1.25). Catalysed by N-acetylglucosamine-6-phosphate deacetylase: nagA (JYG24_02220).
N-Acetylmuramate <=> N-Acetylmuramic acid 6-phosphate. ATP + N-Acetylmuramate <=> ADP + N-Acetylmuramic acid 6-phosphate (R13489, EC 2.7.1.-). Catalysed by N-acetylmuramate/N-acetylglucosamine kinase: JYG24_01250.
CDP-diacylglycerol <=> Phosphatidylglycerophosphate. CDP-diacylglycerol + sn-Glycerol 3-phosphate <=> CMP + Phosphatidylglycerophosphate (R01801, EC 2.7.8.5). Catalysed by CDP-diacylglycerol---glycerol-3-phosphate 3-phosphatidyltransferase: pgsA (JYG24_11975).
Cardiolipin <=> Phosphatidylglycerol. 2 Phosphatidylglycerol <=> Cardiolipin + Glycerol (R07390, EC 2.7.8.-). Catalysed by cardiolipin synthase A/B: cls (JYG24_06215).
D-Glucose 6-phosphate <=> D-Fructose 6-phosphate (R00771, EC 5.3.1.9). Catalysed by glucose-6-phosphate isomerase: pgi.
Cys-Gly <=> Glycine + L-Cysteine. Cys-Gly + H2O <=> L-Cysteine + Glycine (R00899, EC 3.4.13.-). Catalysed by dipeptidase D: JYG24_02400.
R-S-Cysteinylglycine <=> S-Substituted L-cysteine. R-S-Cysteinylglycine + H2O <=> S-Substituted L-cysteine + Glycine (R04951, EC 3.4.13.-). Catalysed by dipeptidase D: JYG24_02400.
4-Hydroxy-2-oxoglutarate <=> Glyoxylate. 4-Hydroxy-2-oxoglutarate <=> Pyruvate + Glyoxylate (R00470, EC 4.1.3.42). Catalysed by 2-dehydro-3-deoxyphosphogluconate aldolase / (4S)-4-hydroxy-2-oxoglutarate aldolase: eda.
L-Asparagine <=> L-Aspartate. ATP + L-Aspartate + L-Glutamine + H2O <=> AMP + Diphosphate + L-Asparagine + L-Glutamate (R00578, EC 6.3.5.4). Catalysed by asparagine synthase (glutamine-hydrolysing): asnB (JYG24_11205).
ITP <=> IMP. ITP + H2O <=> IMP + Diphosphate (R00720, EC 3.6.1.66). Catalysed by XTP/dITP diphosphohydrolase: rdgB; nucleoside triphosphate diphosphatase: mazG.
Ethanol <=> Acetaldehyde. Ethanol + NAD+ <=> Acetaldehyde + NADH + H+ (R00754, EC 1.1.1.1). Catalysed by acetaldehyde dehydrogenase / alcohol dehydrogenase: adhE.
D-Ribose <=> D-Ribose 5-phosphate. ATP + D-Ribose <=> ADP + D-Ribose 5-phosphate (R01051, EC 2.7.1.15). Catalysed by ribokinase: rbsK (JYG24_00580), rbsK (JYG24_04935).
Butanal <=> Butanoyl-CoA. Butanal + CoA + NAD+ <=> Butanoyl-CoA + NADH + H+ (R01172, EC 1.2.1.10). Catalysed by acetaldehyde dehydrogenase / alcohol dehydrogenase: adhE.
Butanoylphosphate <=> Butanoyl-CoA. Butanoyl-CoA + Orthophosphate <=> CoA + Butanoylphosphate (R01174, EC 2.3.1.19). Catalysed by phosphate butyryltransferase: JYG24_11315.
D-Xylose <=> D-Xylulose (R01432, EC 5.3.1.5). Catalysed by xylose isomerase: xylA.
Cob(I)alamin <=> Cobamide coenzyme. ATP + Cob(I)alamin <=> Triphosphate + Cobamide coenzyme (R01492, EC 2.5.1.17). Catalysed by cob(I)alamin adenosyltransferase: cobO.
Deoxycytidine <=> dCMP. dCMP + H2O <=> Deoxycytidine + Orthophosphate (R01664, EC 3.1.3.5). Catalysed by 5'-nucleotidase: JYG24_13565.
Butanoylphosphate <=> Butanoic acid. ATP + Butanoic acid <=> ADP + Butanoylphosphate (R01688, EC 2.7.2.7). Catalysed by butyrate kinase: buk (JYG24_11310).
O-Acetyl-L-homoserine <=> L-Homoserine. Acetyl-CoA + L-Homoserine <=> CoA + O-Acetyl-L-homoserine (R01776, EC 2.3.1.31). Catalysed by homoserine O-acetyltransferase/O-succinyltransferase: JYG24_06920.
Imidazole-4-acetaldehyde <=> Imidazole-4-acetate. Imidazole-4-acetaldehyde + NAD+ + H2O <=> Imidazole-4-acetate + NADH + H+ (R04065, EC 1.2.1.3). Catalysed by aldehyde dehydrogenase (NAD+): JYG24_09740.
Nicotinamide-beta-riboside <=> Nicotinamide D-ribonucleotide. Nicotinamide D-ribonucleotide + H2O <=> Nicotinamide-beta-riboside + Orthophosphate (R02323, EC 3.1.3.5). Catalysed by 5'-nucleotidase: JYG24_13565.
Nicotinamide D-ribonucleotide <=> NAD+. NAD+ + H2O <=> AMP + Nicotinamide D-ribonucleotide (R00103, EC 3.6.1.22, 3.6.1.9). Catalysed by NAD+ diphosphatase: nudC; nucleoside triphosphate diphosphatase: mazG.
Nicotinamide D-ribonucleotide <=> NAD+. ATP + Nicotinamide D-ribonucleotide <=> Diphosphate + NAD+ (R00137, EC 2.7.7.18). Catalysed by nicotinate-nucleotide adenylyltransferase: nadD.
Deoxycytidine <=> Deoxyuridine. Deoxycytidine + H2O <=> Deoxyuridine + Ammonia (R02485, EC 3.5.4.5). Catalysed by cytidine deaminase: JYG24_05965.
Deoxyuridine <=> dUMP. dUMP + H2O <=> Deoxyuridine + Orthophosphate (R02102, EC 3.1.3.5). Catalysed by 5'-nucleotidase: JYG24_13565.
Deoxyuridine <=> Uracil. Deoxyuridine + Orthophosphate <=> Uracil + 2-Deoxy-D-ribose 1-phosphate (R02484, EC 2.4.2.3). Catalysed by uridine phosphorylase: udp.
beta-D-Fructose 6-phosphate <=> alpha-D-Glucose 6-phosphate. alpha-D-Glucose 6-phosphate <=> beta-D-Fructose 6-phosphate (R02740, EC 5.3.1.9). Catalysed by glucose-6-phosphate isomerase: pgi.
2-Deoxy-D-ribose 5-phosphate <=> D-Glyceraldehyde 3-phosphate. 2-Deoxy-D-ribose 5-phosphate <=> D-Glyceraldehyde 3-phosphate + Acetaldehyde (R01066, EC 4.1.2.4). Catalysed by deoxyribose-phosphate aldolase: deoC (JYG24_04930).
2-Deoxy-D-ribose 5-phosphate <=> Deoxyribose. 2-Deoxy-D-ribose 5-phosphate + ADP <=> Deoxyribose + ATP (R02750, EC 2.7.1.15). Catalysed by ribokinase: rbsK.
UDP-N-acetylmuramoyl-L-alanine <=> UDP-N-acetylmuramoyl-L-alanyl-D-glutamate. ATP + UDP-N-acetylmuramoyl-L-alanine + D-Glutamate <=> ADP + Orthophosphate + UDP-N-acetylmuramoyl-L-alanyl-D-glutamate (R02783, EC 6.3.2.9). Catalysed by UDP-N-acetylmuramoylalanine--D-glutamate ligase: murD (JYG24_00335).
UDP-N-acetylmuramoyl-L-alanyl-gamma-D-glutamyl-L-lysine <=> UDPMurNAc(oyl-L-Ala-D-gamma-Glu-L-Lys-D-Ala-D-Ala). ATP + UDP-N-acetylmuramoyl-L-alanyl-gamma-D-glutamyl-L-lysine + D-Alanyl-D-alanine <=> ADP + Orthophosphate + UDPMurNAc(oyl-L-Ala-D-gamma-Glu-L-Lys-D-Ala-D-Ala) (R04573, EC 6.3.2.10). Catalysed by UDP-N-acetylmuramoyl-tripeptide--D-alanyl-D-alanine ligase: murF.
UDPMurNAc(oyl-L-Ala-D-gamma-Glu-L-Lys-D-Ala-D-Ala) <=> MurAc(oyl-L-Ala-D-gamma-Glu-L-Lys-D-Ala-D-Ala)-diphospho-undecaprenol. UDPMurNAc(oyl-L-Ala-D-gamma-Glu-L-Lys-D-Ala-D-Ala) + di-trans,poly-cis-Undecaprenyl phosphate <=> UMP + MurAc(oyl-L-Ala-D-gamma-Glu-L-Lys-D-Ala-D-Ala)-diphospho-undecaprenol (R05629, EC 2.7.8.13). Catalysed by phospho-N-acetylmuramoyl-pentapeptide-transferase: mraY.
MurAc(oyl-L-Ala-D-gamma-Glu-L-Lys-D-Ala-D-Ala)-diphospho-undecaprenol <=> Undecaprenyl-diphospho-N-acetylmuramoyl-(N-acetylglucosamine)-L-alanyl-gamma-D-glutamyl-L-lysyl-D-alanyl-D-alanine. MurAc(oyl-L-Ala-D-gamma-Glu-L-Lys-D-Ala-D-Ala)-diphospho-undecaprenol + UDP-N-acetyl-alpha-D-glucosamine <=> Undecaprenyl-diphospho-N-acetylmuramoyl-(N-acetylglucosamine)-L-alanyl-gamma-D-glutamyl-L-lysyl-D-alanyl-D-alanine + UDP (R05662, EC 2.4.1.227). Catalysed by UDP-N-acetylglucosamine--N-acetylmuramyl-(pentapeptide) pyrophosphoryl-undecaprenol N-acetylglucosamine transferase: murG.
XTP <=> Xanthosine 5'-phosphate. XTP + H2O <=> Xanthosine 5'-phosphate + Diphosphate (R02720, EC 3.6.1.66). Catalysed by XTP/dITP diphosphohydrolase: rdgB.
4-Trimethylammoniobutanal <=> 4-Trimethylammoniobutanoate. 4-Trimethylammoniobutanal + NAD+ + H2O <=> 4-Trimethylammoniobutanoate + NADH + H+ (R03283, EC 1.2.1.3). Catalysed by aldehyde dehydrogenase (NAD+): JYG24_09740.
Carbamate <=> Carbamoyl phosphate. ATP + Carbamate <=> ADP + Carbamoyl phosphate (R01395, EC 6.3.5.5). Catalysed by carbamoyl-phosphate synthase large subunit: carB; carbamoyl-phosphate synthase small subunit: carA.
Glutaminyl-tRNA <=> L-Glutamyl-tRNA(Gln). Glutaminyl-tRNA + L-Glutamate + Orthophosphate + ADP <=> L-Glutamyl-tRNA(Gln) + L-Glutamine + ATP + H2O (R03905, EC 6.3.5.7). Catalysed by aspartyl-tRNA(Asn)/glutamyl-tRNA(Gln) amidotransferase subunit A: gatA (JYG24_12800); aspartyl-tRNA(Asn)/glutamyl-tRNA(Gln) amidotransferase subunit B: gatB (JYG24_06535); aspartyl-tRNA(Asn)/glutamyl-tRNA(Gln) amidotransferase subunit C: gatC (JYG24_12795).
5-Hydroxyindoleacetaldehyde <=> 5-Hydroxyindoleacetate. 5-Hydroxyindoleacetaldehyde + NAD+ + H2O <=> 5-Hydroxyindoleacetate + H+ + NADH (R04903, EC 1.2.1.3). Catalysed by aldehyde dehydrogenase (NAD+): JYG24_09740.
L-Selenocystathionine <=> Selenohomocysteine. L-Selenocystathionine + H2O <=> Selenohomocysteine + Ammonia + Pyruvate (R04941, EC 4.4.1.13). Catalysed by cysteine-S-conjugate beta-lyase: JYG24_07350.
L-Selenomethionine <=> Selenomethionyl-tRNA(Met). ATP + L-Selenomethionine + tRNA(Met) <=> AMP + Diphosphate + Selenomethionyl-tRNA(Met) (R04773, EC 6.1.1.10). Catalysed by methionyl-tRNA synthetase: metG (JYG24_02010).
trans-3-Chloroacrylic acid <=> trans-3-Chloroallyl aldehyde. trans-3-Chloroallyl aldehyde + H2O <=> trans-3-Chloroacrylic acid + 2 H+ (R05237, EC 1.2.1.3). Catalysed by aldehyde dehydrogenase (NAD+): JYG24_09740.
trans-3-Chloroallyl aldehyde <=> trans-3-Chloro-2-propene-1-ol. trans-3-Chloro-2-propene-1-ol + NAD+ <=> trans-3-Chloroallyl aldehyde + NADH + H+ (R05233, EC 1.1.1.1). Catalysed by acetaldehyde dehydrogenase / alcohol dehydrogenase: adhE.
cis-3-Chloroacrylic acid <=> cis-3-Chloroallyl aldehyde. cis-3-Chloroallyl aldehyde + H2O <=> cis-3-Chloroacrylic acid + 2 H+ (R05238, EC 1.2.1.3). Catalysed by aldehyde dehydrogenase (NAD+): JYG24_09740.
cis-3-Chloroallyl aldehyde <=> cis-3-Chloro-2-propene-1-ol. cis-3-Chloro-2-propene-1-ol + NAD+ <=> cis-3-Chloroallyl aldehyde + NADH + H+ (R05234, EC 1.1.1.1). Catalysed by acetaldehyde dehydrogenase / alcohol dehydrogenase: adhE.
Chloroacetic acid <=> Chloroacetaldehyde. Chloroacetaldehyde + NAD+ + H2O <=> Chloroacetic acid + NADH + H+ (R05286, EC 1.2.1.3). Catalysed by aldehyde dehydrogenase (NAD+): JYG24_09740.
Cobalt-precorrin 3 <=> Cobalt-precorrin 4. Cobalt-precorrin 3 + S-Adenosyl-L-methionine <=> Cobalt-precorrin 4 + S-Adenosyl-L-homocysteine (R05809, EC 2.1.1.131). Catalysed by precorrin-3B C17-methyltransferase / cobalt-factor III methyltransferase: cobJ.
1D-chiro-Inositol <=> 1-Keto-D-chiro-inositol. 1D-chiro-Inositol + NAD+ <=> 1-Keto-D-chiro-inositol + NADH + H+ (R09951, EC 1.1.1.369). Catalysed by myo-inositol 2-dehydrogenase / D-chiro-inositol 1-dehydrogenase: iolG.
Acyl-[acyl-carrier protein] <=> Acyl phosphate. Acyl-[acyl-carrier protein] + Orthophosphate <=> Acyl phosphate + Acyl-carrier protein (R12240, EC 2.3.1.274). Catalysed by phosphate acyltransferase: plsX (JYG24_07530).
Acyl-[acyl-carrier protein] + Malonyl-[acyl-carrier protein] <=> 3-Oxoacyl-[acyl-carrier protein] + CO2 + Acyl-carrier protein (R02768, EC 2.3.1.179). Catalysed by 3-oxoacyl-[acyl-carrier-protein] synthase II: fabF.

## Other genes on the map
JYG24_10195: V-type ATP synthase subunit D [K02120]
waaF (JYG24_05430): lipopolysaccharide heptosyltransferase II [K02843; EC 2.4.99.24]
mrdA (JYG24_02665): penicillin-binding protein 2 [K05515; EC 3.4.16.4]

The pathway described above: Metabolic pathways - Lentisphaerota bacterium zth2
KEGG pathway lbv01100

## Modules complete in this genome
Lysine biosynthesis, DAP aminotransferase pathway, aspartate => lysine (M00527)
Valine/isoleucine biosynthesis, pyruvate => valine / 2-oxobutanoate => isoleucine (M00019)
Shikimate pathway, phosphoenolpyruvate + erythrose-4P => chorismate (M00022)
Ornithine biosynthesis, glutamate => ornithine (M00028)
Thiamine biosynthesis, prokaryotes, AIR (+ DXP/tyrosine) => TMP/TPP (M00127)
CMP-KDO biosynthesis, ribulose-5P => CMP-KDO (M00063)
ADP-LDmanHep biosynthesis, sedoheptulose-7P => ADP-LDmanHep (M00064)
Citrate cycle, first carbon oxidation, oxaloacetate => 2-oxoglutarate (M00010)
Glycolysis, core module involving three-carbon compounds (M00002)
Pentose phosphate pathway, oxidative phase, glucose-6P => ribulose-5P (M00006)
Glycolysis (Embden-Meyerhof pathway), glucose => pyruvate (M00001)
Pantothenate biosynthesis, valine/L-aspartate => pantothenate (M00119)
Proline biosynthesis, glutamate => proline (M00015)
Coenzyme A biosynthesis, pantothenate => CoA (M00120)
Cobalamin biosynthesis, cobyrinate a,c-diamide => cobalamin (M00122)
Biotin biosynthesis, pimeloyl-ACP/CoA => biotin (M00123)
Isoleucine biosynthesis, pyruvate => 2-oxobutanoate (M00535)
Und-P-alpha-L-Ara4N biosynthesis, UDP-Glc => UDP-L-Ara4FN => Und-P-alpha-L-Ara4N (M00761)
Isoleucine biosynthesis, threonine => 2-oxobutanoate => isoleucine (M00570)
Phosphate acetyltransferase-acetate kinase pathway, acetyl-CoA => acetate (M00579)
Leucine biosynthesis, 2-oxoisovalerate => 2-oxoisocaproate (M00432)
Pyruvate oxidation, pyruvate => acetyl-CoA (M00307)
CAM (Crassulacean acid metabolism), light (M00169)
dTDP-L-Rha biosynthesis, Glc-1P => dTDP-L-Rha (M00793)
UDP-GlcNAc biosynthesis, prokaryotes, Fru-6P => UDP-GlcNAc (M00909)
Thiamine biosynthesis, archaea, AIR (+ NAD+) => TMP/TPP (M00896)
GDP-L-Fuc biosynthesis, GDP-Man => GDP-L-Fuc (M01016)
PreQ1 biosynthesis, GTP => 7-Aminomethyl-7-deazaguanine (M00988)
